Gut microbiome atlas model msp_0139: Steroid hormone biosynthesis
Organism: Coprobacter fastidiosus (metagenomic species pangenome msp_0139)
6 reactions.
The model file names no subsystems; reactions are grouped by the subsystem or pathway that their identifiers have in BiGG, VMH, KEGG or MetaCyc, so a group may be only a fragment of its pathway.

1. 5alpha-pregnane-3,20-dione:NADP+ 5-oxidoreductase, EC 1.3.1.30
   NADPH + H+ + Progesterone => NADP + 5alpha-Pregnane-3,20-dione  (cytosol)

2. 3beta-Hydroxyandrost-5-en-17-one 3-sulfate sulfohydrolase, EC 3.1.6.2
   H2O + Dehydroepiandrosterone sulfate => Sulfate + H+ + DHA  (cytosol)

3. Cholesterol-sulfate sulfohydrolase, EC 3.1.6.2
   Sulfate + Cholesterol <=> H2O + Cholesterol sulfate  (cytosol)

4. Pregnenolone-sulfate sulfohydrolase, EC 3.1.6.2
   Sulfate + Pregnenolone <=> H2O + Pregnenolone sulfate  (cytosol)

5. Estrone 3-sulfate sulfohydrolase, EC 3.1.6.1
   H2O + Estrone 3-sulfate => Sulfate + H+ + Estrone  (cytosol)

6. 5alpha-Dihydrodeoxycorticosterone:NADP+ 5-oxidoreductase, EC 1.3.1.30
   NADPH + H+ + DOC <=> NADP + Allopregnane-21-ol-3,20-dione  (cytosol)